A KEGG organism pathway
Organism: Pseudaeromonas aegiceratis (Prokaryotes > Bacteria > other Gammaproteobacteria > Pseudaeromonas)
Genes are placed on KEGG's reference pathway by orthology. The organism may not use every step.

[Reaction sequence 1]
1) D-Fructose 6-phosphate => D-Glucosamine 6-phosphate. L-Glutamine + D-Fructose 6-phosphate <=> L-Glutamate + D-Glucosamine 6-phosphate (R00768, EC 2.6.1.16). Catalysed by glutamine---fructose-6-phosphate transaminase (isomerizing): glmS (ABHF91_16990).
2) D-Glucosamine 6-phosphate => alpha-D-Glucosamine 1-phosphate. alpha-D-Glucosamine 1-phosphate <=> D-Glucosamine 6-phosphate (R02060, EC 5.4.2.10). Catalysed by phosphoglucosamine mutase: glmM (ABHF91_06805).
3) alpha-D-Glucosamine 1-phosphate => N-Acetyl-alpha-D-glucosamine 1-phosphate. Acetyl-CoA + alpha-D-Glucosamine 1-phosphate <=> CoA + N-Acetyl-alpha-D-glucosamine 1-phosphate (R05332, EC 2.3.1.157). Catalysed by bifunctional UDP-N-acetylglucosamine pyrophosphorylase / glucosamine-1-phosphate N-acetyltransferase: glmU (ABHF91_17015).
4) N-Acetyl-alpha-D-glucosamine 1-phosphate => UDP-N-acetyl-alpha-D-glucosamine. UTP + N-Acetyl-alpha-D-glucosamine 1-phosphate <=> Diphosphate + UDP-N-acetyl-alpha-D-glucosamine (R00416, EC 2.7.7.23). Catalysed by bifunctional UDP-N-acetylglucosamine pyrophosphorylase / glucosamine-1-phosphate N-acetyltransferase: glmU.
5) UDP-N-acetyl-alpha-D-glucosamine => UDP-N-acetyl-3-(1-carboxyvinyl)-D-glucosamine. Phosphoenolpyruvate + UDP-N-acetyl-alpha-D-glucosamine <=> UDP-N-acetyl-3-(1-carboxyvinyl)-D-glucosamine + Orthophosphate (R00660, EC 2.5.1.7). Catalysed by UDP-N-acetylglucosamine 1-carboxyvinyltransferase: murA (ABHF91_14315).
6) UDP-N-acetyl-3-(1-carboxyvinyl)-D-glucosamine => UDP-N-acetylmuramate. UDP-N-acetylmuramate + NAD+ <=> UDP-N-acetyl-3-(1-carboxyvinyl)-D-glucosamine + NADH + H+ (R03191, EC 1.3.1.98). Catalysed by UDP-N-acetylmuramate dehydrogenase: murB (ABHF91_15790). Alternatively: UDP-N-acetylmuramate + NADP+ <=> UDP-N-acetyl-3-(1-carboxyvinyl)-D-glucosamine + NADPH + H+ (R03192, EC 1.3.1.98). Catalysed by UDP-N-acetylmuramate dehydrogenase: murB.

[Reaction sequence 2]
1) Sedoheptulose 7-phosphate <=> D-glycero-beta-D-manno-Heptose 7-phosphate (R05645, EC 5.3.1.28). Catalysed by D-sedoheptulose 7-phosphate isomerase: lpcA (ABHF91_05210).
2) D-glycero-beta-D-manno-Heptose 7-phosphate => D-glycero-beta-D-manno-Heptose 1,7-bisphosphate. ATP + D-glycero-beta-D-manno-Heptose 7-phosphate <=> ADP + D-glycero-beta-D-manno-Heptose 1,7-bisphosphate (R05646, EC 2.7.1.167). Catalysed by D-beta-D-heptose 7-phosphate kinase / D-beta-D-heptose 1-phosphate adenosyltransferase: hldE (ABHF91_15445).
3) D-glycero-beta-D-manno-Heptose 1,7-bisphosphate => D-glycero-beta-D-manno-Heptose 1-phosphate. D-glycero-beta-D-manno-Heptose 1,7-bisphosphate + H2O <=> D-glycero-beta-D-manno-Heptose 1-phosphate + Orthophosphate (R05647, EC 3.1.3.82). Catalysed by D-glycero-D-manno-heptose 1,7-bisphosphate phosphatase: gmhB (ABHF91_15885).
4) D-glycero-beta-D-manno-Heptose 1-phosphate => ADP-D-glycero-beta-D-manno-heptose. ATP + D-glycero-beta-D-manno-Heptose 1-phosphate <=> Diphosphate + ADP-D-glycero-beta-D-manno-heptose (R05644, EC 2.7.7.70). Catalysed by D-beta-D-heptose 7-phosphate kinase / D-beta-D-heptose 1-phosphate adenosyltransferase: hldE.
5) ADP-D-glycero-beta-D-manno-heptose <=> ADP-L-glycero-beta-D-manno-heptose (R05176, EC 5.1.3.20). Catalysed by ADP-L-glycero-D-manno-heptose 6-epimerase: rfaD (ABHF91_00990).

[Reaction sequence 3]
1) D-Ribulose 5-phosphate => D-Arabinose 5-phosphate. D-Arabinose 5-phosphate <=> D-Ribulose 5-phosphate (R01530, EC 5.3.1.13). Catalysed by arabinose-5-phosphate isomerase: ABHF91_14350.
2) D-Arabinose 5-phosphate => 3-Deoxy-D-manno-octulosonate 8-phosphate. 3-Deoxy-D-manno-octulosonate 8-phosphate + Orthophosphate <=> Phosphoenolpyruvate + D-Arabinose 5-phosphate + H2O (R03254, EC 2.5.1.55). Catalysed by 2-dehydro-3-deoxyphosphooctonate aldolase (KDO 8-P synthase): kdsA (ABHF91_12495).
3) 3-Deoxy-D-manno-octulosonate 8-phosphate => 3-Deoxy-D-manno-octulosonate. 3-Deoxy-D-manno-octulosonate 8-phosphate + H2O <=> 3-Deoxy-D-manno-octulosonate + Orthophosphate (R03350, EC 3.1.3.45). Catalysed by 3-deoxy-D-manno-octulosonate 8-phosphate phosphatase (KDO 8-P phosphatase): kdsC (ABHF91_14355).
4) 3-Deoxy-D-manno-octulosonate => CMP-3-deoxy-D-manno-octulosonate. CTP + 3-Deoxy-D-manno-octulosonate <=> Diphosphate + CMP-3-deoxy-D-manno-octulosonate (R03351, EC 2.7.7.38). Catalysed by 3-deoxy-manno-octulosonate cytidylyltransferase (CMP-KDO synthetase): kdsB (ABHF91_06055).

[Reaction sequence 4]
1) alpha-D-Glucose => alpha-D-Glucose 6-phosphate. ATP + alpha-D-Glucose <=> ADP + alpha-D-Glucose 6-phosphate (R01786, EC 2.7.1.2). Catalysed by glucokinase: glk (ABHF91_10250). Alternatively: Polyphosphate + alpha-D-Glucose <=> Polyphosphate + alpha-D-Glucose 6-phosphate (R02189, EC 2.7.1.63). Catalysed by polyphosphate glucokinase: ppgK (ABHF91_03835).
2) alpha-D-Glucose 6-phosphate => D-Glucose 1-phosphate. D-Glucose 1-phosphate <=> alpha-D-Glucose 6-phosphate (R00959, EC 5.4.2.2). Catalysed by phosphoglucomutase: pgm (ABHF91_06230).
3) D-Glucose 1-phosphate => UDP-glucose. UTP + D-Glucose 1-phosphate <=> Diphosphate + UDP-glucose (R00289, EC 2.7.7.9). Catalysed by UTP--glucose-1-phosphate uridylyltransferase: galU (ABHF91_11350).

[Reaction sequence 5]
1) D-Glucose 1-phosphate => dTDP-glucose. dTTP + D-Glucose 1-phosphate <=> Diphosphate + dTDP-glucose (R02328, EC 2.7.7.24). Catalysed by glucose-1-phosphate thymidylyltransferase: rfbA (ABHF91_07680), rfbA (ABHF91_11480).
2) dTDP-glucose => dTDP-4-oxo-6-deoxy-D-glucose. dTDP-glucose <=> dTDP-4-oxo-6-deoxy-D-glucose + H2O (R06513, EC 4.2.1.46). Catalysed by dTDP-glucose 4,6-dehydratase: rfbB (ABHF91_07705), rfbB (ABHF91_11470).
3) dTDP-4-oxo-6-deoxy-D-glucose <=> dTDP-4-dehydro-beta-L-rhamnose (R06514, EC 5.1.3.13). Catalysed by dTDP-4-dehydrorhamnose 3,5-epimerase: rfbC (ABHF91_07700), rfbC (ABHF91_11475).
4) dTDP-4-dehydro-beta-L-rhamnose => dTDP-L-rhamnose. dTDP-L-rhamnose + NADP+ <=> dTDP-4-dehydro-beta-L-rhamnose + NADPH + H+ (R02777, EC 1.1.1.133). Catalysed by dTDP-4-dehydrorhamnose reductase: rfbD (ABHF91_07675), rfbD (ABHF91_11485).

[Reaction sequence 6]
1) 1,6-Anhydro-N-acetyl-beta-muramate => N-Acetylmuramic acid 6-phosphate. ATP + 1,6-Anhydro-N-acetyl-beta-muramate + H2O <=> ADP + N-Acetylmuramic acid 6-phosphate (R12755, EC 2.7.1.170). Catalysed by anhydro-N-acetylmuramic acid kinase: ABHF91_12590.
2) N-Acetylmuramic acid 6-phosphate => N-Acetylmuramate. N-Acetylmuramic acid 6-phosphate + H2O <=> N-Acetylmuramate + Orthophosphate (R11785, EC 3.1.3.105). Catalysed by N-acetyl-D-muramate 6-phosphate phosphatase: ABHF91_06485.
3) N-Acetylmuramate => N-Acetylmuramic acid alpha-1-phosphate. N-Acetylmuramate + ATP <=> N-Acetylmuramic acid alpha-1-phosphate + ADP (R11024, EC 2.7.1.221). Catalysed by N-acetylmuramate 1-kinase: ABHF91_03975.
4) N-Acetylmuramic acid alpha-1-phosphate => UDP-N-acetylmuramate. N-Acetylmuramic acid alpha-1-phosphate + UTP <=> UDP-N-acetylmuramate + Diphosphate (R11025, EC 2.7.7.99). Catalysed by N-acetyl-alpha-D-muramate 1-phosphate uridylyltransferase: murU (ABHF91_03980).

[Reaction sequence 7]
1) D-Fructose 6-phosphate <=> D-Mannose 6-phosphate. D-Mannose 6-phosphate <=> D-Fructose 6-phosphate (R00772, EC 5.3.1.8). Catalysed by mannose-6-phosphate isomerase: manA (ABHF91_03605).
2) D-Mannose 6-phosphate <=> D-Mannose 1-phosphate (R01818, EC 5.4.2.8). Catalysed by phosphomannomutase: ABHF91_07670, ABHF91_11495.
3) D-Mannose 1-phosphate => GDP-mannose. GTP + D-Mannose 1-phosphate <=> Diphosphate + GDP-mannose (R00885, EC 2.7.7.13). Catalysed by mannose-1-phosphate guanylyltransferase: ABHF91_07660, ABHF91_11500.

[Reaction sequence 8]
1) alpha-D-Galactose => alpha-D-Galactose 1-phosphate. ATP + alpha-D-Galactose <=> ADP + alpha-D-Galactose 1-phosphate (R01092, EC 2.7.1.6). Catalysed by galactokinase: galK (ABHF91_04285).
2) alpha-D-Galactose 1-phosphate => UDP-alpha-D-galactose. UDP-glucose + alpha-D-Galactose 1-phosphate <=> D-Glucose 1-phosphate + UDP-alpha-D-galactose (R00955, EC 2.7.7.12). Catalysed by UDPglucose--hexose-1-phosphate uridylyltransferase: galT (ABHF91_04290).

[Reaction sequence 9]
1) UDP-glucose => UDP-glucuronate. UDP-glucose + H2O + 2 NAD+ <=> UDP-glucuronate + 2 NADH + 2 H+ (R00286, EC 1.1.1.22). Catalysed by UDPglucose 6-dehydrogenase: ABHF91_07665, ABHF91_11455.
2) UDP-glucuronate <=> UDP-D-galacturonate (R01385, EC 5.1.3.6). Catalysed by UDP-glucuronate 4-epimerase: ABHF91_00595.

[Reaction sequence 10 (genes listed for only part of it)]
1) UDP-N-acetyl-alpha-D-glucosamine => UDP-2-acetamido-2,6-dideoxy-beta-L-arabino-hexos-4-ulose. UDP-N-acetyl-alpha-D-glucosamine <=> UDP-2-acetamido-2,6-dideoxy-beta-L-arabino-hexos-4-ulose + H2O (R09697, EC 4.2.1.115). Catalysed by UDP-N-acetylglucosamine 4,6-dehydratase: pseB (ABHF91_11870).
2) UDP-2-acetamido-2,6-dideoxy-beta-L-arabino-hexos-4-ulose => UDP-4-amino-4,6-dideoxy-N-acetyl-beta-L-altrosamine. Reaction R09825. No gene is listed for this step.
3) UDP-4-amino-4,6-dideoxy-N-acetyl-beta-L-altrosamine => UDP-2,4-bis(acetamido)-2,4,6-trideoxy-beta-L-altropyranose. Reaction R09842. No gene is listed for this step.
4) UDP-2,4-bis(acetamido)-2,4,6-trideoxy-beta-L-altropyranose => 2,4-Bis(acetamido)-2,4,6-trideoxy-beta-L-altropyranose. Reaction R09834. No gene is listed for this step.
5) 2,4-Bis(acetamido)-2,4,6-trideoxy-beta-L-altropyranose => Pseudaminic acid. 2,4-Bis(acetamido)-2,4,6-trideoxy-beta-L-altropyranose + Phosphoenolpyruvate + H2O <=> Pseudaminic acid + Orthophosphate (R09841, EC 2.5.1.97). Catalysed by pseudaminic acid synthase: pseI (ABHF91_11850).
6) Pseudaminic acid => CMP-pseudaminic acid. Pseudaminic acid + CTP <=> CMP-pseudaminic acid + Diphosphate (R09843, EC 2.7.7.81). Catalysed by pseudaminic acid cytidylyltransferase: pseF (ABHF91_11860).

[Reaction sequence 11 (genes listed for only part of it)]
1) Sedoheptulose 7-phosphate <=> D-glycero-alpha-D-manno-Heptose 7-phosphate (R09769, EC 5.3.1.28). Catalysed by D-sedoheptulose 7-phosphate isomerase: lpcA.
2) D-glycero-alpha-D-manno-Heptose 7-phosphate => D-glycero-alpha-D-manno-Heptose 1,7-bisphosphate. Reaction R09770. No gene is listed for this step.
3) D-glycero-alpha-D-manno-Heptose 1,7-bisphosphate => D-glycero-alpha-D-manno-Heptose 1-phosphate. D-glycero-alpha-D-manno-Heptose 1,7-bisphosphate + H2O <=> D-glycero-alpha-D-manno-Heptose 1-phosphate + Orthophosphate (R09771, EC 3.1.3.83). Catalysed by D-glycero-D-manno-heptose 1,7-bisphosphate phosphatase: gmhB.
4) D-glycero-alpha-D-manno-Heptose 1-phosphate => GDP-D-glycero-alpha-D-manno-heptose. Reaction R09772. No gene is listed for this step.

[Further reactions]
  UDP-glucose <=> UDP-alpha-D-galactose (R00291, EC 5.1.3.2). Catalysed by UDP-glucose 4-epimerase: galE (ABHF91_04295), galE (ABHF91_11575).
  D-Glucose 1-phosphate => ADP-glucose. ATP + D-Glucose 1-phosphate <=> Diphosphate + ADP-glucose (R00948, EC 2.7.7.27). Catalysed by glucose-1-phosphate adenylyltransferase: glgC (ABHF91_06240), glgC (ABHF91_06525), glgC (ABHF91_14845).
  alpha-D-Glucose 6-phosphate <=> D-Fructose 6-phosphate (R13199, EC 5.3.1.9). Catalysed by glucose-6-phosphate isomerase: pgi (ABHF91_00395).
  N-Acetyl-D-glucosamine => N-Acetyl-alpha-D-glucosamine 1-phosphate. N-Acetyl-D-glucosamine + ATP <=> N-Acetyl-alpha-D-glucosamine 1-phosphate + ADP (R08968, EC 2.7.1.162, 2.7.1.-). Catalysed by N-acetylmuramate 1-kinase: ABHF91_03975.
  D-Fructose => D-Fructose 6-phosphate. ATP + D-Fructose <=> ADP + D-Fructose 6-phosphate (R00760, EC 2.7.1.4). Catalysed by fructokinase: ABHF91_06720.

The pathway described above: Biosynthesis of nucleotide sugars - Pseudaeromonas aegiceratis
KEGG pathway pagi01250
Class: Pathway map

[Modules complete in this genome]
  CMP-KDO biosynthesis, ribulose-5P => CMP-KDO (M00063)
  ADP-LDmanHep biosynthesis, sedoheptulose-7P => ADP-LDmanHep (M00064)
  UDP-Glc biosynthesis, Glc => UDP-Glc (M00549)
  UDP-Gal biosynthesis, Gal => UDP-Gal (M00554)
  dTDP-L-Rha biosynthesis, Glc-1P => dTDP-L-Rha (M00793)
  UDP-GlcNAc biosynthesis, prokaryotes, Fru-6P => UDP-GlcNAc (M00909)
  UDP-MurNAc biosynthesis, Fru-6P => UDP-MurNAc (M00995)
  UDP-GlcA/GalA biosynthesis, UDP-Glc => UDP-GlcA => UDP-GalA (M00999)
  UDP-MurNAc biosynthesis, anhMurNAc => UDP-MurNAc (M00996)
  GDP-Man biosynthesis, Fru-6P => GDP-Man (M01000)
